Carboxydothermus hydrogenoformans Z-2901 (ModelSEED/ProjectNotebooks), a genome-scale metabolic model of Carboxydothermus hydrogenoformans: subsystems with one or two reactions
The model file names no subsystems; reactions are grouped by the subsystem or pathway that their identifiers have in BiGG, VMH, KEGG or MetaCyc, so a group may be only a fragment of its pathway.

Lipoic acid metabolism
1. ATP:lipoate adenylyltransferase (rxn07584), EC 2.7.7.63
   H+ + ATP + Lipoate <=> Lipoyl-AMP + PPi  (cytosol)
   Genes: peg_1023

Biotin metabolism
1. Biotin:CoA ligase (AMP-forming) (rxn00792), EC 6.2.1.11, 6.3.4.10, 6.3.4.11
   PPi + Biotinyl-5-AMP => H+ + ATP + BIOT  (cytosol)
   Genes: peg_2553

L-lysine biosynthesis I
1. L-Aspartate-4-semialdehyde hydro-lyase (adding pyruvate and (rxn01644), EC 4.2.1.52
   Pyruvate + L-Aspartate4-semialdehyde => H+ + Dihydrodipicolinate + 2 H2O  (cytosol)
   Genes: peg_1362 or peg_1207

enterobacterial common antigen biosynthesis
1. UDP-N-acetylglucosamine:undecaprenylphosphate N-acetylglucosamine -1-phosphate transferase (rxn08040), EC 2.7.8.33
   UDP-N-acetylglucosamine + Undecaprenylphosphate <=> Undecaprenyl diphospho N-acetyl-glucosamine + UMP  (cytosol)
   Genes: peg_1989

Carbon fixation in photosynthetic organisms
1. D-Fructose 6-phosphate:D-glyceraldehyde-3-phosphate glycolaldehyde (rxn00785), EC 2.2.1.1
   Glyceraldehyde3-phosphate + D-fructose-6-phosphate <=> D-Erythrose4-phosphate + D-Xylulose5-phosphate  (cytosol)
   Genes: peg_947 and peg_948
2. Sedoheptulose 1,7-bisphosphate D-glyceraldehyde-3-phosphate-lyase (rxn01334), EC 4.1.2.-, 4.1.2.13
   Sedoheptulose 1,7-bisphosphate <=> D-Erythrose4-phosphate + Glycerone-phosphate  (cytosol)
   Genes: peg_816

Tropane, piperidine and pyridine alkaloid biosynthesis
1. 2-Aminoadipate 6-semialdehyde (rxn01664), EC 1.4.1.18
   2-Aminoadipate 6-semialdehyde => H+ + delta1-Piperideine-6-L-carboxylate + H2O  (cytosol)
   Genes: none (spontaneous)

rubber biosynthesis
1. Farnesyl diphosphate:Isopentenyl diphosphate farnesyl transferase (rxn03843), EC 2.5.1.-
   Isopentenyldiphosphate + Farnesyldiphosphate => PPi + trans,trans,cis-Geranylgeranyl diphosphate  (cytosol)
   Genes: peg_168 or peg_2225

Glycerolipid metabolism
1. Glycerol:NAD+ oxidoreductase (rxn00763), EC 1.1.1.-, 1.1.1.1, 1.1.1.21
   NAD + Glycerol <=> H+ + D-Glyceraldehyde + NADH  (cytosol)
   Genes: peg_2026 or peg_327 or peg_2128
2. ATP:glycerol 3-phosphotransferase (rxn00615), EC 2.7.1.30
   ATP + Glycerol <=> Glycerol-3-phosphate + ADP  (cytosol)
   Genes: peg_2378

Pyruvate metabolism
1. (S)-Malate:NADP+ oxidoreductase(oxaloacetate-decarboxylating) (rxn00161), EC 1.1.1.40
   L-Malate + NADP => CO2 + NADPH + Pyruvate  (cytosol)
   Genes: peg_1411
2. ATP:pyruvate,orthophosphate phosphotransferase (rxn00151), EC 2.7.9.1
   H+ + ATP + Pyruvate + Phosphate <=> AMP + Phosphoenolpyruvate + PPi  (cytosol)
   Genes: peg_833

Taurine and hypotaurine metabolism
1. Acetyl-CoA:orthophosphate acetyltransferase (rxn00173), EC 2.3.1.8
   H+ + Acetyl-CoA + Phosphate <=> CoA + Acetylphosphate  (cytosol)
   Genes: peg_1484
2. ATP:acetate phosphotransferase (rxn00225), EC 2.7.2.1, 2.7.2.15
   H+ + Acetate + ATP <=> ADP + Acetylphosphate  (cytosol)
   Genes: peg_1477

poly(ribitol phosphate) wall teichoic acid biosynthesis I (B. subtilis)
1. UDP-N-acetyl-D-mannosamine:N-acetyl-beta-D- (rxn03852), EC 2.4.1.187
   Undecaprenyl diphospho N-acetyl-glucosamine + UDP-N-acetyl-D-mannosamine <=> UDP + N-Acetyl-beta-D-mannosaminyl-1,4-N-acetyl-D- glucosaminyldiphosphoundecaprenol  (cytosol)
   Genes: peg_1986

beta-Alanine metabolism
1. L-Aspartate 1-carboxy-lyase (rxn00346), EC 4.1.1.11, 4.1.1.15
   L-Aspartate + H+ => CO2 + beta-Alanine  (cytosol)
   Genes: peg_2557
2. (R)-Pantoate:beta-alanine ligase (AMP-forming) (rxn01791), EC 6.3.2.1
   ATP + beta-Alanine + Pantoate => AMP + PAN + PPi  (cytosol)
   Genes: peg_2558

Butanoate metabolism
1. acetyl-CoA: 4-hydroxybutanoate CoA transferase (rxn03641), EC 2.8.3.-
   4-Hydroxybutanoate + Acetyl-CoA <=> Acetate + 4-Hydroxybutyryl-CoA  (cytosol)
   Genes: peg_1366

Galactose metabolism
1. ATP:D-tagatose-6-phosphate 1-phosphotransferase (rxn02314), EC 2.7.1.11, 2.7.1.144, 2.7.1.56
   ATP + D-Tagatose 6-phosphate <=> ADP + D-Tagatose 1,6-biphosphate  (cytosol)
   Genes: peg_1189 or peg_1392
2. UDPglucose 4-epimerase (rxn00214), EC 5.1.3.2
   UDP-glucose <=> UDP-galactose  (cytosol)
   Genes: peg_78 or peg_799

Synthesis and degradation of ketone bodies
1. (S)-3-Hydroxy-3-methylglutaryl-CoA acetoacetyl-CoA-lyase (rxn01454), EC 2.3.3.10, 4.1.3.5
   Acetoacetyl-CoA + Acetyl-CoA + H2O => HMG-CoA + H+ + CoA  (cytosol)
   Genes: peg_2122

Benzoate degradation
1. (S)-3-Hydroxybutanoyl-CoA:NADP+ oxidoreductase (rxn01452), EC 1.1.1.157
   (S)-3-Hydroxybutyryl-CoA + NADP <=> H+ + Acetoacetyl-CoA + NADPH  (cytosol)
   Genes: peg_2120 or peg_1750 or peg_1331
2. 4-Carboxymuconolactone carboxy-lyase (rxn02483), EC 4.1.1.44
   H+ + 4-Carboxymuconolactone => CO2 + 3-oxoadipate-enol-lactone  (cytosol)
   Genes: peg_1160

Tyrosine metabolism
1. 3-Hydroxyphenylacetate,NADH:oxygen oxidoreductase (3-hydroxylating) (rxn02363), EC 1.14.13.3, 1.14.14.9
   H+ + O2 + NADH + 3-Hydroxyphenylacetate => H2O + Homoprotocatechuate + NAD  (cytosol)
   Genes: peg_2110
2. 4-hydroxyphenylacetate,NADH:oxygen oxidoreductase (3-hydroxylating) (rxn01945), EC 1.14.13.3, 1.14.14.9
   4-Hydroxyphenylacetate + H+ + O2 + NADH => H2O + Homoprotocatechuate + NAD  (cytosol)
   Genes: peg_2110

ophiobolin F biosynthesis
1. GGTT (rxn05287), EC 2.5.1.81
   Isopentenyldiphosphate + Geranylgeranyl diphosphate => pendp + PPi  (cytosol)
   Genes: peg_1255 or peg_1639

glycerol-3-phosphate to cytochrome bo oxidase electron transfer
1. glycerol-3-phosphate dehydrogenase (ubiquinone-8) (rxn08556), EC 1.1.5.3, 1.1.99.5
   Glycerol-3-phosphate + Ubiquinone-8 => Glycerone-phosphate + Ubiquinol-8  (cytosol)
   Genes: peg_2375 and peg_2377 and peg_2376
2. glycerol-3-phosphate dehydrogenase (demethylmenaquinone-8) (rxn08558), EC 1.1.5.3, 1.1.99.5
   Glycerol-3-phosphate + 2-Demethylmenaquinone 8 => Glycerone-phosphate + 2-Demethylmenaquinol 8  (cytosol)
   Genes: peg_2375 and peg_2377 and peg_2376

superpathway of histidine, purine, and pyrimidine biosynthesis
1. dihydoorotic acid dehydrogenase (quinone8) (rxn08335), EC 1.3.3.1, 1.3.5.2
   Ubiquinone-8 + S-Dihydroorotate => Orotate + Ubiquinol-8  (cytosol)
   Genes: peg_52 and peg_54

D-Alanine metabolism
1. L-Alanine racemase (rxn00283), EC 5.1.1.1
   L-Alanine <=> D-Alanine  (cytosol)
   Genes: peg_483
2. D-AlanineD-Alanine ligase (ADP-forming) (rxn00851), EC 6.3.2.4
   2 D-Alanine + ATP => ADP + H+ + Ala-Ala + Phosphate  (cytosol)
   Genes: peg_1390

trehalose biosynthesis I
1. UDPglucose:D-glucose-6-phosphate 1-alpha-D-glucosyltransferase (rxn00605), EC 2.4.1.15
   UDP-glucose + D-glucose-6-phosphate <=> UDP + Trehalose 6-phosphate  (cytosol)
   Genes: peg_486

Sulfur metabolism
1. AMP,sulfite:(FAD) oxidoreductase (rxn11934), EC 1.8.99.2
   FAD + AMP + Sulfite <=> APS + FADH2  (cytosol)
   Genes: peg_2285 and peg_2349

pyruvate fermentation to hexanol (engineered)
1. acyl-CoA dehydrogenase (hexanoyl-CoA) (rxn10010), EC 1.3.1.44
   H+ + (2E)-Hexenoyl-CoA + NADH => Hexanoyl-CoA + NAD  (cytosol)
   Genes: peg_2124 or peg_2112 or peg_1754 or peg_2117

Pentose and glucuronate interconversions
1. UTP:alpha-D-glucose-1-phosphate uridylyltransferase (rxn00213), EC 2.7.7.9
   Glucose-1-phosphate + UTP <=> UDP-glucose + PPi  (cytosol)
   Genes: peg_1983
2. D-Altronate hydro-lyase (rxn01122), EC 4.2.1.7
   D-Altronate => 2-keto-3-deoxygluconate + H2O  (cytosol)
   Genes: peg_1296 or peg_1329

aerobic respiration I (cytochrome c)
1. succinate dehydrogenase (irreversible) (rxn09272), EC 1.3.5.1, 1.3.99.1
   Ubiquinone-8 + Succinate <=> Fumarate + Ubiquinol-8  (cytosol)
   Genes: peg_1425 or peg_1412 or peg_1423 or peg_576 or peg_577

long-chain fatty acid activation
1. fatty-acid--CoA ligase (octadecanoate) (rxn09449), EC 6.2.1.3
   H+ + ATP + ocdca + CoA => AMP + strcoa + PPi  (cytosol)
   Genes: peg_2111 or peg_2115 or peg_828 or peg_1760 or peg_2616
2. fatty-acid--CoA ligase (tetradecanoate) (rxn05736), EC 6.2.1.3
   H+ + ATP + CoA + Myristic acid => AMP + PPi + Myristoyl-CoA  (cytosol)
   Genes: peg_2111 or peg_2115 or peg_828 or peg_1760 or peg_2616

Glutathione metabolism
1. membrane alanyl aminopeptidase (rxn00650), EC 3.4.11.1, 3.4.11.2, 3.4.11.23
   Cys-Gly + H2O <=> L-Cysteine + Glycine  (cytosol)
   Genes: peg_1312 or peg_2402 or peg_2439

superpathway of phospholipid biosynthesis I (bacteria)
1. stearoyl-glycerol-3-phosphate O-acyltransferase (rxn10204), EC 2.3.1.15
   Glycerol-3-phosphate + strcoa => 1-octadecanoyl-sn-glycerol 3-phosphate + CoA  (cytosol)
   Genes: peg_1482 and peg_2537

arsenic detoxification (mammals)
1. arsenite transporter via uniport (rxn05507)
   Arsenite [cytosol] <=> Arsenite [extracellular space]
   Genes: peg_1363 or peg_1704 or peg_1703

superpathway of chorismate metabolism
1. GTP 7,8-8,9-dihydrolase (rxn00299), EC 3.5.4.16
   GTP + H2O => H+ + Formate + 7,8-Dihydroneopterin 3'-triphosphate  (cytosol)
   Genes: peg_432

Carbon fixation pathways in prokaryotes
1. Succinate:(acceptor) oxidoreductase (rxn00288), EC 1.3.99.1
   FAD + Succinate <=> Fumarate + FADH2  (cytosol)
   Genes: peg_1425 or peg_1412 or peg_1423 or peg_576 or peg_577

sedoheptulose bisphosphate bypass
1. ATP:Sedoheptulose 7-phosphate 1-phosphotransferase (rxn01343), EC 2.7.1.11
   Sedoheptulose7-phosphate + ATP <=> ADP + Sedoheptulose 1,7-bisphosphate  (cytosol)
   Genes: peg_1189 or peg_1392

ATP biosynthesis
1. ATP synthase (four protons for one ATP) (rxn10042), EC 3.6.3.14, 7.1.2.2
   ADP [cytosol] + 4 H+ [extracellular space] + Phosphate [cytosol] <=> 3 H+ [cytosol] + ATP [cytosol] + H2O [cytosol]
   Genes: peg_1818 and peg_1817 and peg_1816 and peg_1811 and peg_1815 and peg_1814 and peg_1813 and peg_1812

(aminomethyl)phosphonate degradation
1. Pyrophosphate phosphohydrolase (rxn00001), EC 3.6.1.1
   H2O + PPi => 2 H+ + 2 Phosphate  (cytosol)
   Genes: peg_1401

aminopropanol phosphate biosynthesis II
1. L-2-amino-3-oxobutanoate decarboxylation (spontaneous) (rxn02666)
   H+ + L-2-Amino-acetoacetate => CO2 + Aminoacetone  (cytosol)
   Genes: none (spontaneous)

glycerol degradation I
1. glycerol transport in/out via diffusion reversible (rxn05581)
   Glycerol [cytosol] <=> Glycerol [extracellular space]
   Genes: peg_2379

Starch and sucrose metabolism
1. Trehalose-6-phosphate phosphohydrolase (rxn02004), EC 3.1.3.12
   Trehalose 6-phosphate + H2O => H+ + TRHL + Phosphate  (cytosol)
   Genes: peg_608